Lactobacillus mucosae LM1 (Tjmoutinho/Lactobacillus): Thiamine metabolism
Organism: Limosilactobacillus mucosae LM1
7 reactions and 6 genes.
The model file names no subsystems; reactions are grouped by the subsystem or pathway that their identifiers have in BiGG, VMH, KEGG or MetaCyc, so a group may be only a fragment of its pathway.

reaction | equation | compartment | EC | gene rule | PMID
rxn00440_c: ATP:thiamine diphosphotransferase | ATP + Thiamin ⇌ AMP + TPP + H+ | cytosol | 2.7.6.2 | 1130798_._3_._peg_._495 | -
rxn00438_c: ATP:thiamin-phosphate phosphotransferase | ATP + H+ + Thiamine phosphate ⇌ ADP + TPP | cytosol | 2.7.4.16 | 1130798_._3_._peg_._107 | -
rxn01537_c: Thiamin hydrolase | H2O + Thiamin → H+ + Toxopyrimidine + 4-Methyl-5--2-hydroxyethyl-thiazole | cytosol | 3.5.99.2 | 1130798_._3_._peg_._1776 | -
rxn02484_c: ATP:4-amino-5-hydroxymethyl-2-methylpyrimidine 5-phosphotransferase | ATP + Toxopyrimidine ⇌ ADP + H+ + 4-Amino-5-phosphomethyl-2-methylpyrimidine | cytosol | 2.7.1.49 | 1130798_._3_._peg_._748 | -
rxn03108_c: ATP:4-amino-2-methyl-5-phosphomethylpyrimidine phosphotransferase | ATP + H+ + 4-Amino-5-phosphomethyl-2-methylpyrimidine ⇌ ADP + 4-Amino-2-methyl-5-diphosphomethylpyrimidine | cytosol | 2.7.4.7 | 1130798_._3_._peg_._748 | -
rxn02305_c: 2-methyl-4-amino-5-hydroxymethylpyrimidine-diphosphate:4-methyl-5-(2-phosphoethyl)-thiazole 2-methyl-4-aminopyridine-5-methenyltransferase | 4-Methyl-5--2-phosphoethyl-thiazole + 4-Amino-2-methyl-5-diphosphomethylpyrimidine ⇌ PPi + Thiamine phosphate | cytosol | 2.5.1.3 | 1130798_._3_._peg_._749 | -
rxn03075_c: ATP:4-methyl-5-(2-hydroxyethyl)-thiazole 2-phosphotransferase | ATP + 4-Methyl-5--2-hydroxyethyl-thiazole ⇌ ADP + H+ + 4-Methyl-5--2-phosphoethyl-thiazole | cytosol | 2.7.1.50 | 1130798_._3_._peg_._747 | -

Genes: 1130798_._3_._peg_._749, 1130798_._3_._peg_._748, 1130798_._3_._peg_._495, 1130798_._3_._peg_._1776, 1130798_._3_._peg_._747, 1130798_._3_._peg_._107